Cardiolipin Biosynthesis CL(i-12:0/a-13:0/i-22:0/i-14:0)[rac] (SMP0589413)

Organism: Rattus norvegicus
Category: Metabolite Pathway / Metabolic
Propagated by homology from SMP0357409

Summary:
Cardiolipin (CL) is an important component of the inner mitochondrial membrane where it constitutes about 20% of the total lipid composition. It is essential for the optimal function of numerous enzymes that are involved in mitochondrial energy metabolism (Wikipedia). Cardiolipin biosynthesis occurs mainly in the mitochondria, but there also exists an alternative synthesis route for CDP-diacylglycerol that takes place in the endoplasmic reticulum. This second route may supplement this pathway. All membrane-localized enzymes are coloured dark green in the image. First, dihydroxyacetone phosphate (or glycerone phosphate) from glycolysis is used by the cytosolic enzyme glycerol-3-phosphate dehydrogenase [NAD(+)] to synthesize sn-glycerol 3-phosphate. Second, the mitochondrial outer membrane enzyme glycerol-3-phosphate acyltransferase esterifies an acyl-group to the sn-1 position of sn-glycerol 3-phosphate to form 1-acyl-sn-glycerol 3-phosphate (lysophosphatidic acid or LPA). Third, the enzyme 1-acyl-sn-glycerol-3-phosphate acyltransferase converts LPA into phosphatidic acid (PA or 1,2-diacyl-sn-glycerol 3-phosphate) by esterifying an acyl-group to the sn-2 position of the glycerol backbone. PA is then transferred to the inner mitochondrial membrane to continue cardiolipin synthesis. Fourth, magnesium-dependent phosphatidate cytidylyltransferase catalyzes the conversion of PA into CDP-diacylglycerol. Fifth, CDP-diacylglycerol--glycerol-3-phosphate 3-phosphatidyltransferase synthesizes phosphatidylglycerophosphate (PGP). Sixth, phosphatidylglycerophosphatase and protein-tyrosine phosphatase dephosphorylates PGP to form phosphatidylglycerol (PG). Last, cardiolipin synthase catalyzes the synthesis of cardiolipin by transferring a phosphatidyl group from a second CDP-diacylglycerol to PG. It requires a divalent metal cation cofactor.

References:
PMID 15057822, PMID 22673903, PMID 15489334, PMID 15632090